EMBL GEMs Paludibacter jiangxiensis NM7: Anaplerotic Reactions
Organism: Paludibacter jiangxiensis NM7
4 reactions and 5 genes.
The model file names no subsystems; reactions are grouped by the subsystem or pathway that their identifiers have in BiGG, VMH, KEGG or MetaCyc, so a group may be only a fragment of its pathway.

1. Malic enzyme (NADP), EC 1.1.1.40
   L-Malate + NADP+ -> CO2 + NADPH + Pyruvate  (cytosol)
   Genes: WP_068705457.1

2. Inorganic diphosphatase, EC 3.6.1.1
   H2O + Diphosphate -> H+ + 2 Phosphate  (cytosol)
   Genes: WP_068703533.1 or WP_068704699.1 or WP_068706043.1

3. Inorganic triphosphatase, EC 3.6.1.25
   H2O + Inorganic triphosphate -> H+ + Phosphate + Diphosphate  (cytosol)
   Genes: WP_068704699.1 or WP_068706043.1

4. Phosphoenolpyruvate carboxykinase, EC 4.1.1.49
   ATP + Oxaloacetate -> ADP + CO2 + Phosphoenolpyruvate  (cytosol)
   Genes: WP_068701636.1